One subsystem of 53346.53 (emmamglass/PATHGENN), a genome-scale metabolic model of Enterococcus mundtii: 3 reactions and 2 genes.
The model file names no subsystems; reactions are grouped by the subsystem or pathway that their identifiers have in BiGG, VMH, KEGG or MetaCyc, so a group may be only a fragment of its pathway.
Identifiers like emu:EMQU_1144 are KEGG genes, often of other species, which seem to stand in for this genome's matching genes.

- L-Valine + Pyruvate ⇌ L-Alanine + 3-Methyl-2-oxobutanoate in the cytosol. Valine--Pyruvate Aminotransferase (EC 2.6.1.66), encoded by emu:EMQU_1144.
- Pyruvate + H+ + 2-Oxobutyrate ⇌ CO2 + 2-Aceto-2-hydroxybutanoate in the cytosol. Acetolactate Synthase (EC 2.2.1.6), encoded by emu:EMQU_1811.
- 2 Pyruvate + H+ → CO2 + (2S)-2-hydroxy-2-methyl-3-oxobutanoate in the cytosol. (S)-2-acetolactate pyruvate-lyase (carboxylating) (EC 2.2.1.6, 4.1.3.18), encoded by emu:EMQU_1811.

Subsystem: Valine, leucine and isoleucine biosynthesis